Model Exported from COBRA Toolbox (emilpaulitz/PCM): MetaCyc:L-lysine biosynthesis VI
Organism: Arabidopsis thaliana
7 reactions and 14 genes.

1. ATP:L-aspartate 4-phosphotransferase (R00480), EC 2.7.2.4
   Adenosine 5-triphosphate + Aspartate => Adenosine 5-diphosphate + Aspartyl-4-phosphate  (chloroplast)
   Genes: lcl_JAAGAX010000015.1_prot_KAF2290460.1_412 or lcl_JAAGAX010000015.1_prot_KAF2290471.1_401 or lcl_JAAGAX010000015.1_prot_KAF2290473.1_399

2. L-Aspartate-4-semialdehyde:NADP+ oxidoreductase (phosphorylating) (R02291), EC 1.2.1.11
   NADP+ + Orthophosphate + Aspartate 4-semialdehyde <=> NADPH + H+, proton + Aspartyl-4-phosphate  (chloroplast)

3. LL-2,6-diaminoheptanedioate:2-oxoglutarate aminotransferase (R07613), EC 2.6.1.83
   alpha-Ketoglutarate, 2-Oxoglutarate + Diaminopimelate <=> H2O, water + Glutamate + H+, proton + 2,3,4,5-Tetrahydrodipicolinate  (chloroplast)
   Genes: lcl_JAAGAX010000013.1_prot_KAF2296482.1_1899

4. DAP aminotransferase (DAPAT_h), EC 2.6.1.83
   H2O, water + Glutamate + H+, proton + 2,3,4,5-Tetrahydrodipicolinate => alpha-Ketoglutarate, 2-Oxoglutarate + Diaminopimelate  (chloroplast)
   Genes: lcl_JAAGAX010000013.1_prot_KAF2296482.1_1899

5. LL-2,6-Diaminoheptanedioate 2-epimerase (R02735), EC 5.1.1.7
   Diaminopimelate <=> meso-Diaminopimelate  (chloroplast)
   Genes: GH714_011902

6. DAP decarboxylase (DAPDC_h), EC 4.1.1.20
   H+, proton + meso-Diaminopimelate => CO2, carbon dioxide + Lysine  (chloroplast)
   Genes: GH714_031711 or GH714_031759 or lcl_JAAGAX010000002.1_prot_KAF2322878.1_1563 or lcl_JAAGAX010000002.1_prot_KAF2322884.1_1557

7. Tetrahydrodipicolinate synthase (DHDPS_h), EC 4.3.3.7
   Pyruvate + Aspartate 4-semialdehyde => H2O, water + H+, proton + (2S,4S)-4-Hydroxy-2,3,4,5-tetrahydrodipicolinate  (chloroplast)
   Genes: GH714_028200 or GH714_034878 or GH714_034887 or lcl_JAAGAX010000006.1_prot_KAF2312496.1_318 or lcl_JAAGAX010000015.1_prot_KAF2291692.1_1867

Genes: lcl_JAAGAX010000015.1_prot_KAF2290460.1_412, lcl_JAAGAX010000015.1_prot_KAF2290471.1_401, lcl_JAAGAX010000015.1_prot_KAF2290473.1_399, GH714_011902, lcl_JAAGAX010000013.1_prot_KAF2296482.1_1899, GH714_028200, GH714_034878, GH714_034887, lcl_JAAGAX010000006.1_prot_KAF2312496.1_318, lcl_JAAGAX010000015.1_prot_KAF2291692.1_1867, GH714_031711, GH714_031759, lcl_JAAGAX010000002.1_prot_KAF2322878.1_1563, lcl_JAAGAX010000002.1_prot_KAF2322884.1_1557